PHAs Metabolism in an organism or community that the file does not name
Subsystem of MYb174 (Mvgnu/glyclact), a genome-scale metabolic model of an organism or community that the file does not name. It holds 4 reactions.
The model file names no subsystems; reactions are grouped by the subsystem or pathway that their identifiers have in BiGG, VMH, KEGG or MetaCyc, so a group may be only a fragment of its pathway.

reaction | equation | compartment | EC | gene rule | PMID
3HAACOAT80: 3 Hydroxyacyl ACPCoA Transacylase | (R)-3-Hydroxyoctanoyl-[acyl-carrier protein] + CoA <=> Acyl carrier protein + (R)-Hydroxyoctanoyl-CoA | cytosol | - | - | -
RHACOAR80: 3R  3 Hydroxyacyl CoANADP oxidoreductase | 3-Oxooctanoyl-CoA + H+ + NADPH <=> (R)-Hydroxyoctanoyl-CoA + NADP+ | cytosol | 1.1.1.36 | - | -
ACSPHAC101: R 3 Hydroxyacid Acyl CoA Synthetase  C101 | 3 Hydroxy 4Z decenic acid + ATP + CoA => 3 Hydroxy 4Z decenoyl CoA + AMP + Diphosphate | cytosol | - | - | -
RECOAH26: 3 hydroxyacyl Coa dehydratase   R  3 hydroxy  4Z  decenyl CoA | 3 Hydroxy 4Z decenoyl CoA <=> 2 trans 4 cis decadienoyl CoA + H2O | cytosol | - | - | -